AGORA2 Staphylococcus aureus M0999: Tryptophan metabolism
Organism: Staphylococcus aureus M0999
9 reactions and 14 genes.

reaction | equation | compartment | EC | gene rule | PMID
Acetyl Coenzyme A C-Acetyltransferase | 2 Acetyl-CoA <-> Acetoacetyl-CoA + CoA | cytosol | 2.3.1.9 | (U3Y_RS06635 or U3Y_RS05520 or U3Y_RS04920) or (U3Y_RS05520 or U3Y_RS06635) | -
anthranilate synthase | chorismate + L-glutamine -> anthranilate + L-glutamate + H+ + Pyruvate | cytosol | 4.1.3.27 | 1158706.3.1279_1.peg or 1158706.3.1280_2.peg | -
anthranilate phosphoribosyltransferase | anthranilate + 5-Phospho-alpha-D-ribose 1-diphosphate -> Diphosphate + N-(5-Phospho-D-ribosyl)anthranilate | cytosol | 2.4.2.18 | 1158706.3.1281_5.peg | -
phosphoribosylanthranilate isomerase | N-(5-Phospho-D-ribosyl)anthranilate <-> 1-(2-Carboxyphenylamino)-1-deoxy-D-ribulose 5-phosphate | cytosol | 5.3.1.24 | 1158706.3.1283_6.peg | -
indole-3-glycerol-phosphate synthase | 1-(2-Carboxyphenylamino)-1-deoxy-D-ribulose 5-phosphate + H+ -> C-(3-Indolyl)-glycerol 3-phosphate + CO2 + H2O | cytosol | 4.1.1.48 | 1158706.3.1282_9.peg | -
tryptophan synthase (indoleglycerol phosphate) | C-(3-Indolyl)-glycerol 3-phosphate + L-serine -> Glyceraldehyde 3-phosphate + H2O + L-tryptophan | cytosol | 4.2.1.20 | 1158706.3.1284_11.peg or 1158706.3.1285_10.peg | -
(1S,2R)-1-C-(indol-3-yl)glycerol 3-phosphate | C-(3-Indolyl)-glycerol 3-phosphate <-> Glyceraldehyde 3-phosphate + Indole | cytosol | 4.2.1.20 | U3Y_RS10450 and U3Y_RS10455 | -
tryptophan synthase (indole) | Indole + L-serine -> H2O + L-tryptophan | cytosol | 4.2.1.122, 4.2.1.20 | U3Y_RS10450 and U3Y_RS10455 | -
anthranilate synthase 2 | chorismate + Ammonium -> anthranilate + H2O + H+ + Pyruvate | cytosol | 4.1.3.27 | U3Y_RS10430 and U3Y_RS10425 | -

Genes: U3Y_RS06635, U3Y_RS05520, U3Y_RS04920, 1158706.3.1281_5.peg, 1158706.3.1279_1.peg, 1158706.3.1280_2.peg, U3Y_RS10430, U3Y_RS10425, 1158706.3.1282_9.peg, 1158706.3.1283_6.peg, 1158706.3.1284_11.peg, 1158706.3.1285_10.peg, U3Y_RS10450, U3Y_RS10455